KBase model GCF_001050435.1: Pentose phosphate pathway
Organism: Levilactobacillus koreensis
17 reactions and 19 genes.
The model file names no subsystems; reactions are grouped by the subsystem or pathway that their identifiers have in BiGG, VMH, KEGG or MetaCyc, so a group may be only a fragment of its pathway.

reaction | equation | compartment | EC | gene rule | PMID
ATP:D-ribose 5-phosphotransferase | ATP + D-Ribose <=> ADP + H+ + ribose-5-phosphate | cytosol | 2.7.1.15 | ABN16_RS11445 | -
D-ribose-5-phosphate aldose-ketose-isomerase | ribose-5-phosphate <=> D-Ribulose5-phosphate | cytosol | 5.3.1.6 | ABN16_RS01925 | -
D-Ribulose-5-phosphate 3-epimerase | D-Ribulose5-phosphate <=> D-Xylulose5-phosphate | cytosol | 5.1.3.1 | ABN16_RS13295 | -
D-Xylulose 5-phosphate D-glyceraldehyde-3-phosphate-lyase (adding phosphate; acetyl-phosphate-forming) | Phosphate + D-Xylulose5-phosphate => H2O + Glyceraldehyde3-phosphate + Acetylphosphate | cytosol | 4.1.2.22, 4.1.2.9 | ABN16_RS06425 and ABN16_RS03325 | -
2-dehydro-3-deoxy-D-gluconate-6-phosphate D-glyceraldehyde-3-phosphate-lyase | 2-Keto-3-deoxy-6-phosphogluconate <=> Pyruvate + Glyceraldehyde3-phosphate | cytosol | 4.1.2.-, 4.1.2.14 | ABN16_RS07710 | -
sedoheptulose-7-phosphate:D-glyceraldehyde-3-phosphate glyceronetransferase | Glyceraldehyde3-phosphate + Sedoheptulose7-phosphate <=> D-fructose-6-phosphate + D-Erythrose4-phosphate | cytosol | 2.2.1.2 | ABN16_RS12280 | -
2-deoxy-D-ribose-5-phosphate acetaldehyde-lyase (D-glyceraldehyde-3-phosphate-forming) | deoxyribose-5-phosphate <=> Acetaldehyde + Glyceraldehyde3-phosphate | cytosol | 4.1.2.4 | ABN16_RS10560 | -
Sedoheptulose-7-phosphate:D-glyceraldehyde-3-phosphate glycolaldehyde transferase | Glyceraldehyde3-phosphate + Sedoheptulose7-phosphate <=> ribose-5-phosphate + D-Xylulose5-phosphate | cytosol | 2.2.1.1 | ABN16_RS11450 | -
ATP:D-ribose-5-phosphate diphosphotransferase | ATP + ribose-5-phosphate <=> AMP + H+ + PRPP | cytosol | 2.7.6.1 | ABN16_RS02450 and ABN16_RS11395 | -
D-Ribose 1,5-phosphomutase | Ribose 1-phosphate <=> ribose-5-phosphate | cytosol | 5.4.2.2, 5.4.2.7 | ABN16_RS10565 and ABN16_RS03630 | -
ATP:2-dehydro-3-deoxy-D-gluconate 6-phosphotransferase | ATP + 2-keto-3-deoxygluconate <=> ADP + H+ + 2-Keto-3-deoxy-6-phosphogluconate | cytosol | 2.7.1.178, 2.7.1.45 | ABN16_RS07705 | -
2-Deoxy-D-ribose 1-phosphate 1,5-phosphomutase | deoxyribose-1-phosphate <=> deoxyribose-5-phosphate | cytosol | 5.4.2.7 | ABN16_RS10565 and ABN16_RS03630 | -
Deoxyribokinase | ADP + H+ + deoxyribose-5-phosphate <=> ATP + Thyminose | cytosol | 2.7.1.15 | ABN16_RS11445 | -
ATP:D-Gluconate 6-phosphotransferase | ATP + GLCN <=> ADP + H+ + 6-Phospho-D-gluconate | cytosol | 2.7.1.12 | ABN16_RS10600 | -
6-Phospho-D-gluconate:NADP+ 2-oxidoreductase (decarboxylating) | NADP + 6-Phospho-D-gluconate => NADPH + CO2 + D-Ribulose5-phosphate | cytosol | 1.1.1.351, 1.1.1.44 | ABN16_RS06120 and ABN16_RS10605 | -
beta-D-Glucose-6-phosphate:NADP+ 1-oxoreductase | NADP + beta-D-Glucose 6-phosphate <=> NADPH + H+ + 6-phospho-D-glucono-1-5-lactone | cytosol | 1.1.1.49 | ABN16_RS06130 | -
6-Phospho-D-glucono-1,5-lactone lactonohydrolase | H2O + 6-phospho-D-glucono-1-5-lactone => H+ + 6-Phospho-D-gluconate | cytosol | 3.1.1.31 | ABN16_RS08770 | -

Genes: ABN16_RS07710, ABN16_RS01925, ABN16_RS11445, ABN16_RS07705, ABN16_RS13295, ABN16_RS08770, ABN16_RS12280, ABN16_RS10565, ABN16_RS03630, ABN16_RS10560, ABN16_RS02450, ABN16_RS11395, ABN16_RS06120, ABN16_RS10605, ABN16_RS06425, ABN16_RS03325, ABN16_RS11450, ABN16_RS10600, ABN16_RS06130